Halo_GEM_v2 (Halo-GEM): molybdenum cofactor biosynthesis
Organism: an organism that the file does not name
4 reactions and 7 genes.

1. GTP 3',8'-cyclase, EC 4.1.99.22
   A(H2) + GTP + S-Adenosyl-L-methionine => an oxidized electron carrier + 5'-Deoxyadenosine + (8S)-3',8-cyclo-7,8-dihydroguanosine 5'-triphosphate + L-Methionine + H+  (cytosol)
   Genes: TD01GL003339 or TD01GL002101

2. cyclic pyranopterin monophosphate synthase, EC 4.6.1.17
   (8S)-3',8-cyclo-7,8-dihydroguanosine 5'-triphosphate => Diphosphate + cyclic pyranopterin phosphate  (cytosol)
   Genes: TD01GL001672

3. molybdopterin synthase, EC 2.8.1.12
   H2O + cyclic pyranopterin phosphate + 2 Thiocarboxylated-MPT-synthases => Molybdopterin + 2 C-terminal Gly-Gly residue + 4 H+  (cytosol)
   Genes: TD01GL001673

4. molybdopterin molybdotransferase, EC 2.10.1.1
   Molybdate + Adenylated molybdopterin + H+ => AMP + H2O + MoO2-molybdopterin cofactor  (cytosol)
   Genes: TD01GL002102 or TD01GL003325 or TD01GL003338

Genes: TD01GL003339, TD01GL002101, TD01GL001672, TD01GL001673, TD01GL002102, TD01GL003325, TD01GL003338